One subsystem of agita_genomic (mishakula-group/Dechloromonas_agitata_GSM), a genome-scale metabolic model of an organism or community that the file does not name: 22 reactions and 5 genes.

- Isopentenyldiphosphate-c0 <-> DMAPP-c0 in the cytosol. Isopentenyl-diphosphate delta3-delta2-isomerase (EC 5.3.3.2), no gene assigned.
- Isopentenyl phosphate <-> DMAP in the cytosol. Isopentenyl phosphate isomerase (EC 5.3.3.2), no gene assigned.
- 2 Acetyl-CoA-c0 <-> CoA-c0 + Acetoacetyl-CoA-c0 in the cytosol. Acetyl-CoA:acetyl-CoA C-acetyltransferase (EC 2.3.1.9, 2.3.1.16), encoded by NZ_KI912532_1_2087574_2088746 or NZ_KI912532_1_2268105_2269373 or NZ_KI912532_1_2276265_2277458 or NZ_KI912532_1_265185_263995 or NZ_KI912532_1_784448_785629.
- CoA-c0 + 3-Oxoadipyl-CoA-c0 -> Acetyl-CoA-c0 + Succinyl-CoA-c0 in the cytosol. Succinyl-CoA:acetyl-CoA C-acyltransferase (EC 2.3.1.16), encoded by NZ_KI912532_1_2268105_2269373.
- Acetyl-CoA-c0 + Propionyl-CoA-c0 <-> CoA-c0 + 2-Methylacetoacetyl-CoA-c0 in the cytosol. acetyl-CoA:propanoyl-CoA 2-C-acetyltransferase (EC 2.3.1.16), encoded by NZ_KI912532_1_2268105_2269373.
- Acetyl-CoA-c0 + Butyryl-CoA-c0 <-> CoA-c0 + 3-Oxohexanoyl-CoA-c0 in the cytosol. butanoyl-CoA:acetyl-CoA C-butanoyltransferase (EC 2.3.1.16), encoded by NZ_KI912532_1_2268105_2269373.
- Acetyl-CoA-c0 + Octanoyl-CoA-c0 <-> CoA-c0 + 3-Oxodecanoyl-CoA-c0 in the cytosol. Octanoyl-CoA:acetyl-CoA C-acyltransferase (EC 2.3.1.16), encoded by NZ_KI912532_1_2268105_2269373.
- Acetyl-CoA-c0 + Myristoyl-CoA-c0 <-> CoA-c0 + 3-Oxopalmitoyl-CoA-c0 in the cytosol. myristoyl-CoA:acetylCoA C-myristoyltransferase (EC 2.3.1.16), encoded by NZ_KI912532_1_2268105_2269373.
- Acetyl-CoA-c0 + Decanoyl-CoA-c0 <-> CoA-c0 + 3-Oxododecanoyl-CoA-c0 in the cytosol. Decanoyl-CoA:acetyl-CoA C-acyltransferase (EC 2.3.1.16), encoded by NZ_KI912532_1_2268105_2269373.
- Acetyl-CoA-c0 + Hexanoyl-CoA <-> CoA-c0 + 3-Oxooctanoyl-CoA-c0 in the cytosol. Hexanoyl-CoA:acetyl-CoA C-acyltransferase (EC 2.3.1.16), encoded by NZ_KI912532_1_2268105_2269373.
- CoA-c0 + 3alpha,7alpha-Dihydroxy-5beta-24-oxocholestanoyl-CoA -> Propionyl-CoA-c0 + Chenodeoxyglycocholoyl-CoA in the cytosol. acetyl-CoA C-acyltransferase, putative / 3-ketoacyl-CoA thiolase, putative (EC 2.3.1.16), encoded by NZ_KI912532_1_2268105_2269373.
- CoA-c0 + Benzoyl acetyl-CoA <-> H+-c0 + Acetyl-CoA-c0 + Benzoyl-CoA-c0 in the cytosol. rxn03796 (EC 2.3.1.16), encoded by NZ_KI912532_1_2268105_2269373.
- Acetyl-CoA-c0 + Acyl-CoA-c0 <-> CoA-c0 + 3-Oxoacyl-CoA-c0 in the cytosol. Acyl-CoA:acetyl-CoA C-acyltransferase (EC 2.3.1.16), encoded by NZ_KI912532_1_2268105_2269373.
- Acetyl-CoA-c0 + Lauroyl-CoA-c0 <-> CoA-c0 + 3-Oxotetradecanoyl-CoA-c0 in the cytosol. Lauroyl-CoA:acetyl-CoA C-acyltransferase (EC 2.3.1.16), encoded by NZ_KI912532_1_2268105_2269373.
- Acetyl-CoA-c0 + OPC6-CoA <-> CoA-c0 + 3-Oxo-OPC8-CoA in the cytosol. rxn07681 (EC 2.3.1.16), encoded by NZ_KI912532_1_2268105_2269373.
- Acetyl-CoA-c0 + OPC4-CoA <-> CoA-c0 + 3-Oxo-OPC6-CoA in the cytosol. rxn07685 (EC 2.3.1.16), encoded by NZ_KI912532_1_2268105_2269373.
- Acetyl-CoA-c0 + (+)-7-Isojasmonic acid CoA <-> CoA-c0 + 3-Oxo-OPC4-CoA in the cytosol. rxn07689 (EC 2.3.1.16), encoded by NZ_KI912532_1_2268105_2269373.
- Acetyl-CoA-c0 + (4Z,7Z,10Z,13Z,16Z,19Z)-Docosahexaenoyl-CoA <-> CoA-c0 + (6Z,9Z,12Z,15Z,18Z,21Z)-3-Oxotetracosahexa-6,9,12,15,18,21-enoyl-CoA in the cytosol. rxn07727 (EC 2.3.1.16), encoded by NZ_KI912532_1_2268105_2269373.
- Acetyl-CoA-c0 + (4Z,7Z,10Z,13Z,16Z)-Docosapentaenoyl-CoA <-> CoA-c0 + (6Z,9Z,12Z,15Z,18Z)-3-Oxotetracosapenta-6,9,12,15,18-enoyl-CoA in the cytosol. rxn07743 (EC 2.3.1.16), encoded by NZ_KI912532_1_2268105_2269373.
- CoA-c0 + 7-Methyl-3-oxo-6-octenoyl-CoA <-> Acetyl-CoA-c0 + 5-Methylhex-4-enoyl-CoA in the cytosol. 7-methyl-3-oxo-6-octenoyl-CoA:acetyl-CoA C-acyltransferase (EC 2.3.1.16), encoded by NZ_KI912532_1_2268105_2269373.
- CoA-c0 + 5-Methyl-3-oxo-4-hexenoyl-CoA <-> H+-c0 + Acetyl-CoA-c0 + Dimethylacryloyl-CoA-c0 in the cytosol. 3-methylcrotonyl-CoA:acetyl-CoA C-acyltransferase (EC 2.3.1.16), encoded by NZ_KI912532_1_2268105_2269373.
- CoA-c0 + 3-Oxostearoyl-CoA-c0 -> H+-c0 + Acetyl-CoA-c0 + Palmitoyl-CoA-c0 in the cytosol. 3-ketoacyl-CoA thiolase (EC 2.3.1.16), encoded by NZ_KI912532_1_2268105_2269373.

Subsystem: mevalonate pathway IV (archaea)